Pathway: Degradation of aromatic compounds - Streptococcus equi subsp. zooepidemicus CY
KEGG pathway sequ01220
Organism: Streptococcus equi subsp. zooepidemicus CY (Prokaryotes > Bacteria > Bacilli > Streptococcus)
Genes are placed on KEGG's reference pathway by orthology. The organism may not use every step.
Class: Pathway map

Reactions:
2-Hydroxymuconate <=> gamma-Oxalocrotonate (R03966, EC 5.3.2.6). Catalysed by 4-oxalocrotonate tautomerase: Q426_03935.
Acetaldehyde => Acetyl-CoA. Acetaldehyde + CoA + NAD+ <=> Acetyl-CoA + NADH + H+ (R00228, EC 1.2.1.10). Catalysed by acetaldehyde dehydrogenase / alcohol dehydrogenase: Q426_09110.
2-Hydroxy-5-methyl-cis,cis-muconate <=> 2-Oxo-5-methyl-cis-muconate (R05389, EC 5.3.2.6). Catalysed by 4-oxalocrotonate tautomerase: Q426_03935.
epsilon-Caprolactone => 6-Hydroxyhexanoic acid. epsilon-Caprolactone + H2O <=> 6-Hydroxyhexanoic acid (R03751, EC 3.1.1.83). Catalysed by epsilon-lactone hydrolase: Q426_07040.
(4R,7R)-4-Isopropenyl-7-methyl-2-oxo-oxepanone => (3R)-6-Hydroxy-3-isopropenyl-heptanoate. (4R,7R)-4-Isopropenyl-7-methyl-2-oxo-oxepanone + H2O <=> (3R)-6-Hydroxy-3-isopropenyl-heptanoate (R06390, EC 3.1.1.83). Catalysed by epsilon-lactone hydrolase: Q426_07040.
1-Hydroxymethylnaphthalene => 1-Naphthaldehyde. 1-Hydroxymethylnaphthalene + NAD+ <=> 1-Naphthaldehyde + NADH + H+ (R06917, EC 1.1.1.1). Catalysed by acetaldehyde dehydrogenase / alcohol dehydrogenase: Q426_09110; alcohol dehydrogenase, propanol-preferring: Q426_09095.
(2-Naphthyl)methanol => 2-Naphthaldehyde. (2-Naphthyl)methanol + NAD+ <=> 2-Naphthaldehyde + NADH + H+ (R06927, EC 1.1.1.1). Catalysed by acetaldehyde dehydrogenase / alcohol dehydrogenase: Q426_09110; alcohol dehydrogenase, propanol-preferring: Q426_09095.
